One subsystem of Generated by homology with MetaCyc database (JunGeng/Microbiota-D3), a genome-scale metabolic model of Alistipes sp. HGB5: 4 reactions and 4 genes.

1. 3-dehydroquinate dehydratase, EC 4.2.1.10
   3-dehydroquinate <=> 3-dehydroshikimate + H2O  (system)
   Genes: WP_009598850.1
   Rhea 21099; KEGG R03084

2. shikimate 5-dehydrogenase;shikimate dehydrogenase, EC 1.1.1.25
   3-dehydroshikimate + NADPH + H+ => NADP+ + shikimate  (system)
   Genes: WP_009598981.1
   Rhea 17739; KEGG R02413

3. 5-enolpyruvoylshikimate-3-phosphate synthase;3-phosphoshikimate 1-carboxyvinyltransferase, EC 2.5.1.19
   phosphoenolpyruvate + shikimate 3-phosphate <=> 5-enolpyruvoyl-shikimate 3-phosphate + phosphate  (system)
   Genes: WP_009598886.1
   Rhea 21259; KEGG R03460

4. chorismate synthase, EC 4.2.3.5
   5-enolpyruvoyl-shikimate 3-phosphate => chorismate + phosphate  (system)
   Genes: WP_009598790.1
   Rhea 21021; KEGG R01714

Subsystem: chorismate biosynthesis from 3-dehydroquinate